AGORA2 Escherichia coli KTE38: Arginine and proline metabolism
Organism: Escherichia coli KTE38
43 reactions and 64 genes.

1. 1-Pyrroline-4-hydroxy-2-carboxylate aminohydrolase (decyclizing) (1P4H2CBXLAH), EC 3.5.4.22
   1-Pyrroline-4-hydroxy-2-carboxylate + H2O + H+ <-> 2,5-Dioxopentanoate + Ammonium  (cytosol)
   Genes: WG7_RS16765

2. 5-deoxyadenosine nuclosidase (5DOAN)
   5-Deoxyadenosine + H2O -> 5-deoxyribose + Adenine  (cytosol)

3. Trans-aconitate methyltransferase (ACONMT), EC 2.1.1.144
   trans-Aconitate + S-Adenosyl-L-methionine -> E-3-carboxy-2-pentenedioate 6-methyl ester + S-Adenosyl-L-homocysteine  (cytosol)
   Genes: WP_001286535.1 or WG7_RS12290

4. S-Adenosyl-L-methionine:[myelin-basic-protein]-arginine N-omega methyltransferase (MBPAOMT)
   S-Adenosyl-L-methionine + [Myeline basic protein] L-arginine <-> S-Adenosyl-L-homocysteine + H+ + [Myeline basic protein] N(omega)-methyl-L-arginine  (cytosol)
   Genes: WP_001572176.1

5. acetylornithine transaminase (ACOTA), EC 2.6.1.11
   N(2)-acetyl-L-ornithine + 2-Oxoglutarate <-> 2-acetamido-5-oxopentanoate + L-glutamate  (cytosol)
   Genes: 1169355.3.4877_7.peg

6. glutamate 5-kinase (GLU5K), EC 2.7.2.11
   ATP + L-glutamate -> ADP + L-Glutamate 5-phosphate  (cytosol)
   Genes: 1169355.3.417.peg

7. Glutamate-5-semialdehyde dehydrogenase, reversible (G5SDr), EC 1.2.1.41
   L-Glutamate 5-phosphate + H+ + NADPH <-> L-Glutamate 5-semialdehyde + NADP+ + phosphate  (cytosol)
   Genes: 1169355.3.418.peg

8. ornithine transacetylase (ORNTAC), EC 2.3.1.35
   N(2)-acetyl-L-ornithine + L-glutamate <-> N-acetyl-L-glutamate(2-) + Ornithine  (cytosol)
   Genes: 1169355.3.4876_17.peg

9. acetylglutamate kinase (ACGK), EC 2.7.2.8
   N-acetyl-L-glutamate(2-) + ATP -> N-acetyl-L-gamma-glutamyl phosphate(3-) + ADP  (cytosol)
   Genes: (WG7_RS21225 or WP_012602482.1) or (WP_012602482.1 or WG7_RS21225)

10. L-Arginine:glycine amidinotransferase (ARGAMDTR)
   4-Aminobutanoate + L-arginine <-> 4-Guanidinobutanoate + Ornithine  (cytosol)
   Genes: WG7_RS04675 or WG7_RS14645 or WG7_RS21285 or WG7_RS25495

11. Adenosylmethionine Decarboxylase (ADMDC), EC 4.1.1.50
   S-Adenosyl-L-methionine + H+ -> S-Adenosylmethioninamine + CO2  (cytosol)
   Genes: WG7_RS24925

12. allophanate hydrolase (ALPHNH), EC 3.5.1.54
   Allophanate + H2O + 3 H+ -> 2 CO2 + 2 Ammonium  (cytosol)
   Genes: WG7_RS15235 and WG7_RS15230

13. amidase (AMID), EC 3.5.1.4
   4-Guanidinobutanamide + H2O -> 4-Guanidinobutanoate + Ammonium  (cytosol)
   Genes: WG7_RS17630

14. amidase (AMID2), EC 3.5.1.4
   H2O + 2-Phenylacetamide -> Ammonium + phenylacetate  (cytosol)
   Genes: WG7_RS17630

15. amidase (AMID4), EC 3.5.1.4
   Acetamide + H2O -> Acetate + Ammonium  (cytosol)
   Genes: WG7_RS17630

16. amidase (AMID5), EC 3.5.1.4
   Acrylamide + H2O -> acrylate + Ammonium  (cytosol)
   Genes: WG7_RS17630

17. arginine decarboxylase (ARGDC), EC 4.1.1.19
   L-arginine + H+ -> agmatinium(2+) + CO2  (cytosol)
   Genes: WG7_RS20390 or WG7_RS02100 or (WP_000978648.1 or WP_001295380.1)

18. agmatinase (AGMT), EC 3.5.3.11
   agmatinium(2+) + H2O -> Putrescine + Urea  (cytosol)
   Genes: WG7_RS02110 or WP_000105566.1

19. Spermidine:putrescine 4-aminobutyltransferase (PSCNABT)
   Putrescine + Spermidine <-> trimethylenediaminium + Homospermidine  (cytosol)
   Genes: WP_032145207.1 or WG7_RS21330 or WP_001572159.1

20. Putrescine:putrescine 4-aminobutyltransferase (ammonia-forming) (PTRCABT)
   2 Putrescine <-> Homospermidine + Ammonium  (cytosol)
   Genes: WP_001572159.1 or WP_032145207.1 or WG7_RS21330

21. Putrescine Transaminase (PTRCTA), EC 2.6.1.29
   2-Oxoglutarate + Putrescine -> 4-Aminobutanal + L-glutamate  (cytosol)
   Genes: WG7_RS01000 or WP_032142886.1

22. Arginine racemase (ARGR)
   L-arginine <-> D-arginine  (cytosol)
   Genes: WG7_RS21785 or WG7_RS05255

23. Arginine succinyltransferase (AST), EC 2.3.1.109
   L-arginine + Succinyl-CoA -> CoA + H+ + N2-Succinyl-L-arginine  (cytosol)
   Genes: WG7_RS11015 or WP_001571523.1

24. Succinylarginine dihydrolase (SADH), EC 2.6.1.69
   2 H2O + 2 H+ + N2-Succinyl-L-arginine -> CO2 + 2 Ammonium + N2-Succinyl-L-ornithine  (cytosol)
   Genes: WP_000994956.1 or WG7_RS11025

25. Succinylornithine transaminase (SOTA), EC 2.6.1.81
   2-Oxoglutarate + N2-Succinyl-L-ornithine -> L-glutamate + N2-Succinyl-L-glutamate 5-semialdehyde  (cytosol)
   Genes: WG7_RS11010

26. Succinylglutamic semialdehyde dehydrogenase (SGSAD), EC 1.2.1.71
   H2O + NAD+ + N2-Succinyl-L-glutamate 5-semialdehyde -> 2 H+ + NADH + N2-Succinyl-L-glutamate  (cytosol)
   Genes: WG7_RS11020

27. Succinylglutamate desuccinylase (SGDS), EC 3.5.1.96
   H2O + N2-Succinyl-L-glutamate -> L-glutamate + Succinate  (cytosol)
   Genes: (WG7_RS11030 or WP_000368502.1) or (WP_000368502.1 or WG7_RS11030)

28. Carbamate kinase (CBMK)
   ATP + CO2 + Ammonium -> ADP + Carbamoyl phosphate + 2 H+  (cytosol)
   Genes: WP_000855404.1 or WG7_RS21915 or WG7_RS16210 or WP_000240546.1

29. N-acetylornithine carbamoyltransferase (ACOCT), EC 2.1.3.9
   N(2)-acetyl-L-ornithine + Carbamoyl phosphate -> N-Acetyl-L-citrulline + phosphate  (cytosol)
   Genes: WG7_RS02155 or WP_000098632.1 or WP_000087280.1 or WG7_RS04670

30. Creatinine iminohydrolase (CRTNIH)
   creatinine + H2O + H+ <-> N-Methylhydantoin + Ammonium  (cytosol)
   Genes: WG7_RS13185 or WP_001571344.1

31. L-Erythro-4-Hydroxyglutamate:2-Oxoglutarate Aminotransferase (EHGLAT), EC 2.6.1.1
   2-Oxoglutarate + erythro-4-hydroxy-L-glutamate(1-) -> 4-hydroxy-2-oxoglutarate(2-) + L-glutamate  (cytosol)
   Genes: WG7_RS07050 or WP_000462687.1

32. 2-dehydro-3-deoxy-phosphogluconate aldolase (DDPGA), EC 4.1.2.14
   4-hydroxy-2-oxoglutarate(2-) <-> glyoxylate + Pyruvate  (cytosol)
   Genes: ((WG7_RS10245 or WG7_RS02145) and WG7_RS10245) or (WG7_RS10245 or WG7_RS02145)

33. gamma-glutamyl-gamma aminobutyric acid dehydrogenase (GGGABADr), EC 1.2.1.-
   gamma-glutamyl-gamma-butyraldehyde + H2O + NADP+ <-> gamma-glutamyl-gamma aminobutyric acid + 2 H+ + NADPH  (cytosol)
   Genes: WG7_RS13045 or (WP_001289165.1 or WP_000799956.1 or WG7_RS24150)

34. Gamma-glutamyl-gamma aminobutyric acid dehydrogenase, NAD (GGGABARr), EC 1.2.1.-
   gamma-glutamyl-gamma-butyraldehyde + H2O + NAD+ <-> gamma-glutamyl-gamma aminobutyric acid + 2 H+ + NADH  (cytosol)
   Genes: WG7_RS13045 or (WG7_RS24150 or WP_000799956.1 or WP_001289165.1)

35. methylthioadenosine nucleosidase (MTAN), EC 3.2.2.16
   5-Methylthioadenosine + H2O -> 5-Methylthio-D-ribose + Adenine  (cytosol)
   Genes: WG7_RS17895 and WG7_RS17895

36. L-ProlineNADP+ 5-oxidoreductase (P5CRyr), EC 1.5.1.2
   NADP+ + L-proline <-> 1-Pyrroline-5-carboxylate + 2 H+ + NADPH  (cytosol)
   Genes: WP_001571012.1 or WG7_RS16915

37. L-ProlineNAD+ 5-Oxidoreductase (PRO1x), EC 1.5.1.2, 1.5.99.8
   NAD+ + L-proline -> 1-Pyrroline-5-carboxylate + 2 H+ + NADH  (cytosol)
   Genes: WG7_RS16915 or WP_001571012.1

38. Proline Dehydrogenase (PROD2), EC 1.5.-.-, 1.5.99.8
   FAD + L-proline -> 1-Pyrroline-5-carboxylate + FADH2 + H+  (cytosol)
   Genes: WG7_RS07440

39. Proline dehydrogenase (trans-4-Hydroxy-L-proline) (PROD3), EC 1.5.99.8
   trans-4-hydroxy-L-proline + FAD <-> L-1-Pyrroline-3-hydroxy-5-carboxylate + FADH2 + H+  (cytosol)
   Genes: WG7_RS07440

40. Glutathionylspermidine amidase (GSPMDA), EC 3.5.1.78
   Glutathionylspermidine + H2O -> Reduced glutathione + Spermidine  (cytosol)
   Genes: WG7_RS01435

41. Glutathionylspermidine synthetase (GSPMDS), EC 6.3.1.8
   ATP + Reduced glutathione + Spermidine -> ADP + Glutathionylspermidine + H+ + phosphate  (cytosol)
   Genes: WG7_RS01435

42. Spermidine acetyltransferase (SPMDAT1), EC 2.3.1.57
   Acetyl-CoA + Spermidine -> N(1)-acetylspermidinium(2+) + CoA + H+  (cytosol)
   Genes: WP_001138584.1 or WG7_RS11835

43. Spermidine acetyltransferase (N8) (SPMDAT2), EC 2.3.1.57, 2.6.1.29
   Acetyl-CoA + Spermidine -> CoA + H+ + N(8)-acetylspermidinium(2+)  (cytosol)
   Genes: WP_001138584.1 or WG7_RS11835